Lactobacillus plantarum strain CIF17AN8 (Tjmoutinho/Lactobacillus): One carbon pool by folate
Organism: Lactiplantibacillus plantarum
11 reactions and 7 genes.
The model file names no subsystems; reactions are grouped by the subsystem or pathway that their identifiers have in BiGG, VMH, KEGG or MetaCyc, so a group may be only a fragment of its pathway.

1. 5-methyltetrahydrofolate:NADP+ oxidoreductase, EC 1.5.1.20
   NADP + 5-Methyltetrahydrofolate <=> NADPH + H+ + 5-10-Methylenetetrahydrofolate  (cytosol)
   Genes: 1590_._347_._peg_._261

2. 5,10-methylenetetrahydrofolate:NADP+ oxidoreductase, EC 1.5.1.5
   NADP + 5-10-Methylenetetrahydrofolate <=> NADPH + 5-10-Methenyltetrahydrofolate  (cytosol)
   Genes: 1590_._347_._peg_._83 and 1590_._347_._peg_._83

3. 5,10-Methenyltetrahydrofolate 5-hydrolase(decyclizing), EC 3.5.4.9
   H2O + 5-10-Methenyltetrahydrofolate <=> H+ + 10-Formyltetrahydrofolate  (cytosol)
   Genes: 1590_._347_._peg_._376 or (1590_._347_._peg_._83 and 1590_._347_._peg_._83)

4. Formate:tetrahydrofolate ligase (ADP-forming), EC 6.3.4.3
   ATP + Formate + Tetrahydrofolate <=> ADP + Phosphate + 10-Formyltetrahydrofolate  (cytosol)
   Genes: 1590_._347_._peg_._376

5. rxn03005, EC 2.1.2.2
   2 H+ + Tetrahydrofolate + N-Formyl-GAR <=> H2O + 5-10-Methenyltetrahydrofolate + GAR  (cytosol)
   Genes: 1590_._347_._peg_._1503

6. S-Aminomethyldihydrolipoylprotein:(6S)-tetrahydrofolate aminomethyltransferase (ammonia-forming), EC 2.1.2.10
   H2O + 5-10-Methenyltetrahydrofolate <=> H+ + 5-Formyltetrahydrofolate  (cytosol)
   Genes: 1590_._347_._peg_._1503

7. 5-Formyltetrahydrofolate:L-glutamate N-formiminotransferase, EC 2.1.2.5
   L-Glutamate + 5-Formyltetrahydrofolate <=> H+ + Tetrahydrofolate + N-Formyl-L-glutamate  (cytosol)
   Genes: 1590_._347_._peg_._67

8. 5,6,7,8-Tetrahydrofolate:NADP+ oxidoreductase, EC 1.5.1.3
   NADP + Tetrahydrofolate <=> NADPH + H+ + Dihydrofolate  (cytosol)
   Genes: 1590_._347_._peg_._452

9. Dihydrofolate:NADP+ oxidoreductase, EC 1.5.1.3
   NADP + Dihydrofolate <=> NADPH + H+ + Folate  (cytosol)
   Genes: 1590_._347_._peg_._452

10. 5-Formyltetrahydrofolate cyclo-ligase (ADP-forming), EC 6.3.3.2
   ATP + 5-Formyltetrahydrofolate => ADP + Phosphate + 5-10-Methenyltetrahydrofolate  (cytosol)
   Genes: 1590_._347_._peg_._112

11. 5-methyltetrahydrofolate:NAD+ oxidoreductase, EC 1.5.1.20
   NAD + 5-Methyltetrahydrofolate <=> NADH + H+ + 5-10-Methylenetetrahydrofolate  (cytosol)
   Genes: 1590_._347_._peg_._261